Cardiolipin Biosynthesis CL(20:2(11Z,14Z)/18:0/22:6(4Z,7Z,10Z,13Z,16Z,19Z)/18:2(9Z,12Z)) (SMP0238338)

Organism: Homo sapiens
Category: Metabolite Pathway / Metabolic

Summary
Cardiolipin (CL) is an important component of the inner mitochondrial membrane where it constitutes about 20% of the total lipid composition. It is essential for the optimal function of numerous enzymes that are involved in mitochondrial energy metabolism (Wikipedia). Cardiolipin biosynthesis occurs mainly in the mitochondria, but there also exists an alternative synthesis route for CDP-diacylglycerol that takes place in the endoplasmic reticulum. This second route may supplement this pathway. All membrane-localized enzymes are coloured dark green in the image. First, dihydroxyacetone phosphate (or glycerone phosphate) from glycolysis is used by the cytosolic enzyme glycerol-3-phosphate dehydrogenase [NAD(+)] to synthesize sn-glycerol 3-phosphate. Second, the mitochondrial outer membrane enzyme glycerol-3-phosphate acyltransferase esterifies an acyl-group to the sn-1 position of sn-glycerol 3-phosphate to form 1-acyl-sn-glycerol 3-phosphate (lysophosphatidic acid or LPA). Third, the enzyme 1-acyl-sn-glycerol-3-phosphate acyltransferase converts LPA into phosphatidic acid (PA or 1,2-diacyl-sn-glycerol 3-phosphate) by esterifying an acyl-group to the sn-2 position of the glycerol backbone. PA is then transferred to the inner mitochondrial membrane to continue cardiolipin synthesis. Fourth, magnesium-dependent phosphatidate cytidylyltransferase catalyzes the conversion of PA into CDP-diacylglycerol. Fifth, CDP-diacylglycerol--glycerol-3-phosphate 3-phosphatidyltransferase synthesizes phosphatidylglycerophosphate (PGP). Sixth, phosphatidylglycerophosphatase and protein-tyrosine phosphatase dephosphorylates PGP to form phosphatidylglycerol (PG). Last, cardiolipin synthase catalyzes the synthesis of cardiolipin by transferring a phosphatidyl group from a second CDP-diacylglycerol to PG. It requires a divalent metal cation cofactor.

Reactions among these elements
1. Dihydroxyacetone phosphate + NADH => Glycerol 3-phosphate + NAD; catalysed by Glycerol-3-phosphate dehydrogenase [NAD(+)], cytoplasmic (GPD1)
2. Eicosadienoyl-CoA + Glycerol 3-phosphate => Coenzyme A + LysoPA(20:2(11Z,14Z)/0:0); catalysed by Glycerol-3-phosphate acyltransferase (GPAM)

Proteins
Glycerol-3-phosphate dehydrogenase [NAD(+)], cytoplasmic (GPD1, P21695); 1-Acyl-sn-glycerol-3-phosphate acyltransferase epsilon (AGPAT5, Q9NUQ2); Phosphatidate cytidylyltransferase 2 (CDS2, O95674); CDP-diacylglycerol--glycerol-3-phosphate 3-phosphatidyltransferase, mitochondrial (PGS1, Q32NB8); Phosphatidylglycerophosphatase and protein-tyrosine phosphatase 1 (PTPMT1, Q8WUK0); Cardiolipin synthase (CRLS1, Q9UJA2); Glycerol-3-phosphate acyltransferase

Genes in the diagram
GPAM

Metabolites
CDP-DG(22:6(4Z,7Z,10Z,13Z,16Z,19Z)/18:2(9Z,12Z)); Coenzyme A; Cytidine monophosphate; Cytidine triphosphate; Dihydroxyacetone phosphate; Eicosadienoyl-CoA; Glycerol 3-phosphate; Hydrogen Ion; LysoPA(20:2(11Z,14Z)/0:0); NAD; NADH; PA(20:2(11Z,14Z)/18:0); PG(16:0/16:0); Phosphate; Pyrophosphate; Stearoyl-CoA; Water

References
PMID 16678169, PMID 21173190, PMID 22409430, PMID 18238778, PMID 16460752, PMID 24549054, PMID 7772607, PMID 14702039, PMID 17974005